One subsystem of filtered-Reactions.tbl (DriesClose/Validation-PaRMMoSaHN), a genome-scale metabolic model of an organism or community that the file does not name: 5 reactions and 5 genes.

- H2O + 2 ATP + L-Glutamine + H2CO3 → Phosphate + 2 H+ + 2 ADP + L-Glutamate + Carbamoylphosphate in the cytosol. hydrogen-carbonate:L-glutamine amido-ligase (ADP-forming, carbamate-phosphorylating) (EC 6.3.5.5, 2.7.2.9), encoded by MAHDIM_07725 and MAHDIM_09030.
- 2-Oxoglutarate + N2-Succinyl-L-ornithine ⇌ L-Glutamate + N-Succinyl-L-glutamate 5-semialdehyde in the cytosol. N2-succinyl-L-ornithine:2-oxoglutarate 5-aminotransferase (EC 2.6.1.81), encoded by MAHDIM_04745.
- ATP + Citrulline + L-Aspartate → PPi + 2 H+ + AMP + L-Argininosuccinate in the cytosol. L-Citrulline:L-aspartate ligase (AMP-forming) (EC 6.3.4.5), encoded by MAHDIM_00955.
- L-Argininosuccinate ⇌ L-Arginine + Fumarate in the cytosol. 2-(Nomega-L-arginino)succinate arginine-lyase (fumarate-forming) (EC 4.3.2.1), encoded by MAHDIM_00960.
- 2 ATP + H2CO3 + NH3 → Phosphate + 2 H+ + 2 ADP + Carbamoylphosphate in the cytosol. rxn07456 (EC 6.3.5.5, 2.7.2.9), encoded by MAHDIM_07725 and MAHDIM_09030.

Genes: MAHDIM_07725, MAHDIM_09030, MAHDIM_00960, MAHDIM_00955, MAHDIM_04745

Subsystem: ARGSYN-SUCC-PWY